One subsystem of Subdoligranulum_variabile_DSM_15176_kbase_refined (hzauzqy/Exogenous-Nutrients), a genome-scale metabolic model of Subdoligranulum variabile DSM 15176: 14 reactions and 15 genes.

1. 3-deoxy-D-arabino-heptulosonate 7-phosphate synthetase, EC 2.5.1.54
   D-Erythrose 4-phosphate + H2O + Phosphoenolpyruvate -> 2-Dehydro-3-deoxy-D-arabino-heptonate 7-phosphate + phosphate  (cytosol)
   Genes: Subdoligranulum_variabile_DSM_15176.fna_assembly.RAST.CDS.1392 or Subdoligranulum_variabile_DSM_15176.fna_assembly.RAST.CDS.1110

2. 3-dehydroquinate synthase, EC 4.2.3.4
   2-Dehydro-3-deoxy-D-arabino-heptonate 7-phosphate -> 3-Dehydroquinate + phosphate  (cytosol)
   Genes: Subdoligranulum_variabile_DSM_15176.fna_assembly.RAST.CDS.1395

3. 3-dehydroquinate dehydratase, irreversible, EC 4.2.1.10
   3-Dehydroquinate -> 3-Dehydroshikimate + H2O  (cytosol)

4. shikimate dehydrogenase, EC 1.1.1.25, 1.1.1.282
   3-Dehydroshikimate + H+ + NADPH <-> NADP+ + Shikimate  (cytosol)
   Genes: Subdoligranulum_variabile_DSM_15176.fna_assembly.RAST.CDS.1393 or Subdoligranulum_variabile_DSM_15176.fna_assembly.RAST.CDS.349

5. shikimate:NAD+ 3-oxidoreductase
   NAD+ + Shikimate <-> 3-Dehydroshikimate + H+ + NADH  (cytosol)
   Genes: Subdoligranulum_variabile_DSM_15176.fna_assembly.RAST.CDS.349

6. shikimate kinase, EC 2.7.1.71
   ATP + Shikimate -> ADP + H+ + Shikimate 5-phosphate  (cytosol)
   Genes: Subdoligranulum_variabile_DSM_15176.fna_assembly.RAST.CDS.347

7. 3-phosphoshikimate 1-carboxyvinyltransferase, EC 2.5.1.19
   Phosphoenolpyruvate + Shikimate 5-phosphate <-> 5-O-(1-Carboxyvinyl)-3-phosphoshikimate + phosphate  (cytosol)
   Genes: Subdoligranulum_variabile_DSM_15176.fna_assembly.RAST.CDS.1391

8. chorismate synthase, EC 4.2.3.5
   5-O-(1-Carboxyvinyl)-3-phosphoshikimate -> chorismate + phosphate  (cytosol)
   Genes: Subdoligranulum_variabile_DSM_15176.fna_assembly.RAST.CDS.1394

9. chorismate mutase, EC 5.4.99.5
   chorismate -> Prephenate  (cytosol)
   Genes: Subdoligranulum_variabile_DSM_15176.fna_assembly.RAST.CDS.1396

10. prephenate dehydratase, EC 4.2.1.51, 4.2.1.91
   H+ + Prephenate -> CO2 + H2O + keto-phenylpyruvate  (cytosol)
   Genes: Subdoligranulum_variabile_DSM_15176.fna_assembly.RAST.CDS.1396

11. Phenylalanine Transaminase, EC 2.6.1.1, 2.6.1.5, 2.6.1.57
   2-Oxoglutarate + L-phenylalanine <-> L-glutamate + keto-phenylpyruvate  (cytosol)
   Genes: Subdoligranulum_variabile_DSM_15176.fna_assembly.RAST.CDS.209 or Subdoligranulum_variabile_DSM_15176.fna_assembly.RAST.CDS.1454 or Subdoligranulum_variabile_DSM_15176.fna_assembly.RAST.CDS.2974 or Subdoligranulum_variabile_DSM_15176.fna_assembly.RAST.CDS.2078 or Subdoligranulum_variabile_DSM_15176.fna_assembly.RAST.CDS.2696 or Subdoligranulum_variabile_DSM_15176.fna_assembly.RAST.CDS.209

12. L-quinate:NADP+ 3-oxidoreductase
   NADP+ + Quinate <-> 3-Dehydroquinate + H+ + NADPH  (cytosol)
   Genes: Subdoligranulum_variabile_DSM_15176.fna_assembly.RAST.CDS.349

13. Quinate:NAD+ 5-oxidoreductase
   NAD+ + Quinate <-> 3-Dehydroquinate + H+ + NADH  (cytosol)
   Genes: Subdoligranulum_variabile_DSM_15176.fna_assembly.RAST.CDS.349

14. 4-hydroxy-2-oxopentanoate aldolase, EC 4.1.2, 4.1.2.n4, 4.1.3.39
   4-Hydroxy-2-oxopentanoate -> Acetaldehyde + Pyruvate  (cytosol)
   Genes: Subdoligranulum_variabile_DSM_15176.fna_assembly.RAST.CDS.2884

Subsystem: Phenylalanine metabolism